siroheme biosynthesis in an organism or community that the file does not name
Subsystem of GCA_002959915.1 (dienerlab/2026_strain_course), a genome-scale metabolic model of an organism or community that the file does not name. It holds 3 reactions and 1 gene.

1. S-Adenosyl-L-methionine:uroporphyrin-III C-methyltransferase (rxn02287_c0), EC 2.1.1.107
   2 S-Adenosyl-L-methionine + UroporphyrinogenIII <-> H+ + 2 S-Adenosyl-homocysteine + Precorrin 2  (cytosol)
   Genes: PPDE01000003_1_271
   KEGG R03194; MetaNetX MNXR105137

2. S-adenosyl-L-methionine:uroporphyrinogen-III C-methyltransferase (rxn05005_c0), EC 2.1.1.107
   S-Adenosyl-L-methionine + UroporphyrinogenIII <-> H+ + S-Adenosyl-homocysteine + Precorrin 1  (cytosol)
   Genes: PPDE01000003_1_271
   KEGG R07237; MetaNetX MNXR110922

3. S-adenosyl-L-methionine:precorrin-1 C-methyltransferase (rxn05006_c0), EC 2.1.1.107
   S-Adenosyl-L-methionine + Precorrin 1 <-> S-Adenosyl-homocysteine + Precorrin 2  (cytosol)
   Genes: PPDE01000003_1_271
   KEGG R07238; MetaNetX MNXR110923